SRR9222196.asm1 (Gibbons-Lab/2021_microbiome_course_data): Arginine and proline metabolism
Organism: an organism or community that the file does not name
42 reactions and 35 genes.
The model file names no subsystems; reactions are grouped by the subsystem or pathway that their identifiers have in BiGG, VMH, KEGG or MetaCyc, so a group may be only a fragment of its pathway.

- N2-Acetyl-L-ornithine + H2O -> Acetate + Ornithine in the cytosol. Acetylornithine deacetylase (EC 3.5.1.14, 3.5.1.16), encoded by k141_12_41 or k141_37_433 or k141_47_308.
- Carbamoyl phosphate + Ornithine <-> L-Citrulline + H+ + Phosphate in the cytosol. Ornithine carbamoyltransferase (EC 2.1.3.3), encoded by k141_12_44.
- L-Aspartate + ATP + L-Citrulline -> AMP + N(omega)-(L-Arginino)succinate + H+ + Diphosphate in the cytosol. Argininosuccinate synthase (EC 6.3.4.5), encoded by k141_12_45 or k141_12_46.
- N(omega)-(L-Arginino)succinate <-> L-Arginine + Fumarate in the cytosol. Argininosuccinate lyase (EC 4.3.2.1), encoded by k141_12_45 or k141_12_46.
- L-Arginine + H+ -> Agmatine + CO2 in the cytosol. Arginine decarboxylase (EC 4.1.1.19), encoded by k141_18_35 or k141_18_36 or k141_29_155 or k141_29_42.
- L-Arginine <-> D-Arginine in the cytosol. Arginine racemase, encoded by k141_37_347.
- L-Arginine + Pyruvate <-> 2-Oxoarginine + L-Alanine in the cytosol. L Arginine pyruvate transaminase (EC 2.6.1.84), encoded by k141_47_390.
- L-Citrulline + H+ + Phosphate -> Carbamoyl phosphate + Ornithine in the cytosol. Ornithine carbamoyltransferase  catabolic, encoded by k141_12_44.
- H+ + Ornithine -> CO2 + Putrescine in the cytosol. Ornithine Decarboxylase (EC 4.1.1.17), encoded by k141_18_35 or k141_18_36 or k141_29_155 or k141_29_42.
- Acetyl-CoA + Putrescine -> N Acetylputrescine + CoA + H+ in the cytosol. Putrescine acetyltransferase (EC 2.3.1.57), no gene assigned.
- N Acetylputrescine + H2O + O2 -> Hydrogen peroxide + N4 Acetylaminobutanal + Ammonium in the cytosol. N acetylputrescine oxygen oxireductase  deaminating (EC 1.4.3.4), encoded by k141_13_101.
- H2O + N4 Acetylaminobutanal + NAD+ -> 4 Acetamidobutanoate + 2 H+ + NADH in the cytosol. N4 AcetylaminobutanalNAD oxidoreductase (EC 1.2.1.3), encoded by k141_15_30.
- 2-Oxoglutarate + Putrescine -> 4-Aminobutanal + L-Glutamate in the cytosol. Putrescine Transaminase (EC 2.6.1.29, 2.6.1.82), encoded by k141_12_78 or k141_47_559.
- 4-Aminobutanal + H2O + NAD+ -> 4-Aminobutanoate + 2 H+ + NADH in the cytosol. Aminobutyraldehyde dehydrogenase (EC 1.2.1.-, 1.2.1.19, 1.2.1.3), encoded by k141_15_30.
- 4-Aminobutanoate + 2-Oxoglutarate -> L-Glutamate + Succinic semialdehyde in the cytosol. 4-aminobutyrate transaminase (EC 2.6.1.19), encoded by k141_12_43 or k141_12_78 or k141_28_75.
- Acetyl-CoA + L-Glutamate -> N-Acetyl-L-glutamate + CoA + H+ in the cytosol. N-acetylglutamate synthase (EC 2.3.1.1), encoded by k141_12_41 or k141_12_42 or k141_47_103.
- N-Acetyl-L-glutamate + ATP -> N-Acetyl-L-glutamyl 5-phosphate + ADP in the cytosol. Acetylglutamate kinase (EC 2.7.2.8), encoded by k141_12_42.
- N-Acetyl-L-glutamate 5-semialdehyde + NADP+ + Phosphate <-> N-Acetyl-L-glutamyl 5-phosphate + H+ + NADPH in the cytosol. N-acetyl-g-glutamyl-phosphate reductase (EC 1.2.1.38), encoded by k141_12_40.
- N2-Acetyl-L-ornithine + 2-Oxoglutarate <-> N-Acetyl-L-glutamate 5-semialdehyde + L-Glutamate in the cytosol. Acetylornithine transaminase (EC 2.6.1.11), encoded by k141_12_43 or k141_28_75 or k141_47_559.
- ATP + L-Glutamate -> ADP + L-Glutamate 5-phosphate in the cytosol. Glutamate 5-kinase (EC 2.7.2.11), encoded by k141_13_35 or k141_13_36.
- L-Glutamate 5-phosphate + H+ + NADPH -> L-Glutamate 5-semialdehyde + NADP+ + Phosphate in the cytosol. Glutamate-5-semialdehyde dehydrogenase (EC 1.2.1.41), encoded by k141_13_36.
- L-Glutamate 5-semialdehyde -> 1-Pyrroline-5-carboxylate + H2O + H+ in the cytosol. L-glutamate 5-semialdehyde dehydratase (spontaneous), spontaneous (no gene).
- 1-Pyrroline-5-carboxylate + 2 H+ + NADPH -> NADP+ + L-Proline in the cytosol. Pyrroline-5-carboxylate reductase (EC 1.5.1.2), encoded by k141_47_283.
- 1-Pyrroline-5-carboxylate + 2 H+ + NADH -> NAD+ + L-Proline in the cytosol. Pyrroline-5-carboxylate reductase(nadh) (EC 1.5.1.2, 1.5.99.8), encoded by k141_47_283.
- 2-Oxoglutarate + Ornithine <-> L-Glutamate 5-semialdehyde + L-Glutamate in the cytosol. Ornithine transaminase (EC 2.6.1.13), encoded by k141_12_43 or k141_47_559.
- L-Glutamate 5-phosphate + H+ + NADH -> L-Glutamate 5-semialdehyde + NAD+ + Phosphate in the cytosol. Glutamate 5 semialdehyde dehydrogenase (EC 1.2.1.41), encoded by k141_13_36.
- H2O + NAD+ + Succinic semialdehyde -> 2 H+ + NADH + Succinate in the cytosol. Succinate-semialdehyde dehydrogenase (NAD) (EC 1.2.1.16, 1.2.1.24), no gene assigned.
- S-Adenosylmethioninamine + Putrescine -> 5-Methylthioadenosine + H+ + Spermidine in the cytosol. Spermidine synthase (EC 2.5.1.16), encoded by k141_47_69.
- 5-Methylthioadenosine + H2O -> 5-Methylthio-D-ribose + Adenine in the cytosol. Methylthioadenosine nucleosidase (EC 3.2.2.16, 3.2.2.9), no gene assigned.
- 5-Methylthio-D-ribose + ATP -> 5-Methylthio-5-deoxy-D-ribose 1-phosphate + ADP + H+ in the cytosol. 5-methylthioribose kinase (EC 2.7.1.100), encoded by k141_47_503.
- 5-Methylthio-5-deoxy-D-ribose 1-phosphate <-> 5-Methylthio-5-deoxy-D-ribulose 1-phosphate in the cytosol. 5-methylthioribose-1-phosphate isomerase (EC 5.3.1.23), encoded by k141_47_503.
- 5-Methylthio-5-deoxy-D-ribulose 1-phosphate -> 2,3-diketo-5-methylthio-1-phosphopentane + H2O in the cytosol. 5-Methylthio-5-deoxy-D-ribulose 1-phosphate dehydratase (EC 4.2.1.109), no gene assigned.
- 2,3-diketo-5-methylthio-1-phosphopentane + H2O + O2 -> 2-keto-4-methylthiobutyrate + Formate + 2 H+ + Phosphate in the cytosol. 2,3-diketo-5-methylthio-1-phosphopentane degradation reaction, no gene assigned.
- 5-Methylthioadenosine + Phosphate -> 5-Methylthio-5-deoxy-D-ribose 1-phosphate + Adenine in the cytosol. 5  methylthioadenosine phosphorylase (EC 2.4.2.28), encoded by k141_47_502.
- S-Adenosyl-L-methionine + H+ -> S-Adenosylmethioninamine + CO2 in the cytosol. Adenosylmethionine decarboxylase (EC 4.1.1.50), encoded by k141_47_68.
- H2O + L-Prolinylglycine -> Glycine + L-Proline in the cytosol. Aminopeptidase (pro-gly), encoded by k141_47_530.
- 2 ATP + L-Glutamine + H2O + Bicarbonate -> 2 ADP + Carbamoyl phosphate + L-Glutamate + 2 H+ + Phosphate in the cytosol. Carbamoyl-phosphate synthase (glutamine-hydrolysing) (EC 6.3.5.5), encoded by k141_30_51 or k141_30_52 or k141_30_54 or (k141_30_51 and k141_30_52).
- 2-Oxoglutarate + L erythro 4 Hydroxyglutamate -> 4 Hydroxy 2 oxoglutarate + L-Glutamate in the cytosol. L erythro 4 Hydroxyglutamate2 oxoglutarate aminotransferase (EC 2.6.1.23), encoded by k141_42_65 or k141_47_132 or k141_47_358.
- L 1 Pyrroline 3 hydroxy 5 carboxylate + 2 H+ + NADH -> Trans 4 Hydroxy L proline + NAD+ in the cytosol. L hydroxyproline reductase  NAD (EC 1.5.1.12, 1.5.1.2), encoded by k141_47_283.
- L 1 Pyrroline 3 hydroxy 5 carboxylate + 2 H+ + NADPH <-> Trans 4 Hydroxy L proline + NADP+ in the cytosol. L hydroxyproline reductase  NADP (EC 1.5.1.12, 1.5.1.2), encoded by k141_47_283.
- Trans 4 Hydroxy L proline + NAD+ <-> L 1 Pyrroline 3 hydroxy 5 carboxylate + 2 H+ + NADH in the cytosol. Trans-4-Hydroxy-L-proline:NAD+ 5-oxidoreductase Arginine and proline metabolism EC:1.5.1.2 (EC 1.5.1.12), encoded by k141_47_283.
- L 1 Pyrroline 3 hydroxy 5 carboxylate + 2 H2O + NAD+ -> L erythro 4 Hydroxyglutamate + H+ + NADH in the cytosol. L-1-pyrroline-3-hydroxy-5-carboxylate dehydrogenase (EC 1.2.1.88, 1.5.1.12), no gene assigned.